One subsystem of Tepidimicrobiaceae_MAG_08_testmultiplegenomes (TheMEMOLab/SalmonMicrobialGenomeAtlas_SMGA), a genome-scale metabolic model of an organism or community that the file does not name: 5 reactions and 3 genes.
The model file names no subsystems; reactions are grouped by the subsystem or pathway that their identifiers have in BiGG, VMH, KEGG or MetaCyc, so a group may be only a fragment of its pathway.

- H+ + Nicotinamide adenine dinucleotide phosphate - reduced + 3-Ketopimeloyl-ACP-methyl-esters ⇌ Nicotinamide adenine dinucleotide phosphate + 3-hydroxypimeloyl-ACP-methyl-esters in the cytosol. 3 oxo pimeloyl acp methyl ester reductase (EC 1.1.1.100), encoded by Tepidimicrobiaceae_MAG_08__testmultiplegenomes.RAST.CDS.1960.
- 3-hydroxypimeloyl-ACP-methyl-esters → H2O + Enoylpimeloyl-ACP-methyl-esters in the cytosol. RXN 11481c (EC 4.2.1.59), encoded by Tepidimicrobiaceae_MAG_08__testmultiplegenomes.RAST.CDS.1956.
- Malonyl-[acyl-carrier protein] + Malonyl-acp-methyl-ester ⇌ CO2 + ACP + 3-Ketoglutaryl-ACP-methyl-ester in the cytosol. 3 oxo glutaryl acp methyl ester synthase, encoded by Tepidimicrobiaceae_MAG_08__testmultiplegenomes.RAST.CDS.1962.
- H+ + Nicotinamide adenine dinucleotide phosphate - reduced + 3-Ketoglutaryl-ACP-methyl-ester ⇌ Nicotinamide adenine dinucleotide phosphate + 3-Hydroxyglutaryl-ACP-methyl-ester in the cytosol. 3 oxo glutaryl acp methyl ester reductase (EC 1.1.1.100), encoded by Tepidimicrobiaceae_MAG_08__testmultiplegenomes.RAST.CDS.1960.
- 3-Hydroxyglutaryl-ACP-methyl-ester → H2O + Enoylglutaryl-ACP-methyl-esters in the cytosol. RXN 11477c (EC 4.2.1.59), encoded by Tepidimicrobiaceae_MAG_08__testmultiplegenomes.RAST.CDS.1956.

Genes: Tepidimicrobiaceae_MAG_08__testmultiplegenomes.RAST.CDS.1960, Tepidimicrobiaceae_MAG_08__testmultiplegenomes.RAST.CDS.1956, Tepidimicrobiaceae_MAG_08__testmultiplegenomes.RAST.CDS.1962

Subsystem: biotin biosynthesis I